GCA_030296915.1 (dienerlab/2026_strain_course): vancomycin resistance II
Organism: an organism or community that the file does not name
5 reactions and 2 genes.

reaction | equation | compartment | EC | gene rule | PMID
rxn00417_c0: glutamine racemase | L-Glutamine <-> D-Glutamine | cytosol | 5.1.1.10, 5.1.1.1 | AP028031_1_1093 or AP028031_1_1370 | -
rxn00425_c0: serine racemase | L-Serine <-> D-Serine | cytosol | 5.1.1.10, 5.1.1.1 | AP028031_1_1093 or AP028031_1_1370 | -
rxn00472_c0: ornithine racemase | Ornithine <-> D-Ornithine | cytosol | 5.1.1.10, 5.1.1.1 | AP028031_1_1093 or AP028031_1_1370 | -
rxn00652_c0: 2-Amino-3-mercaptopropionic acid racemase | L-Cysteine <-> D-Cysteine | cytosol | 5.1.1.10, 5.1.1.1 | AP028031_1_1093 or AP028031_1_1370 | -
rxn05955_c0: amino-acid racemase | L-Amino acid <-> D-Amino acid | cytosol | 5.1.1.10, 5.1.1.1 | AP028031_1_1093 or AP028031_1_1370 | -